AGORA2 Brevibacillus brevis NBRC 100599: Citric acid cycle
Organism: Brevibacillus brevis NBRC 100599
18 reactions and 18 genes.

1. succinate dehyrdogenase (SUCD4), EC 1.3.99.1
   FADH2 + Ubiquinone-8 ⇌ FAD + Ubiquinol-8  (cytosol)
   Genes: (g.1051.peg.710 and g.1051.peg.565) or g.1051.peg.366

2. aconitase (half-reaction A, Citrate hydro-lyase) (ACONTa), EC 4.2.1.3
   Citrate ⇌ cis-Aconitate + H2O  (cytosol)
   Genes: unknown gene and g.1051.peg.3033

3. aconitase (half-reaction B, Isocitrate hydro-lyase) (ACONTb), EC 4.2.1.3
   cis-Aconitate + H2O ⇌ Isocitrate  (cytosol)
   Genes: unknown gene and g.1051.peg.3033

4. Isocitrate Dehydrogenase (NADP) (ICDHy), EC 1.1.1.42
   Isocitrate + NADP+ → 2-Oxoglutarate + CO2 + NADPH  (cytosol)
   Genes: 358681.3.1381_7.peg

5. Isocitrate lyase (ICL), EC 4.1.3.1
   Isocitrate → glyoxylate + Succinate  (cytosol)
   Genes: 358681.3.22_41.peg

6. succinate dehydrogenase (SUCD1i)
   FAD + Succinate → FADH2 + Fumarate  (cytosol)

7. fumarate reductase (FRD7), EC 1.3.99.1
   Fumarate + Ubiquinol-8 → Ubiquinone-8 + Succinate  (cytosol)

8. succinate dehydrogenase (irreversible) (SUCDi), EC 1.3.5.2
   Ubiquinone-8 + Succinate → Fumarate + Ubiquinol-8  (cytosol)
   Genes: 358681.3.1673_32.peg

9. Fumarase (FUM), EC 4.2.1.2
   Fumarate + H2O ⇌ L-malate  (cytosol)
   Genes: 358681.3.2145_34.peg or 358681.3.5613_36.peg

10. (S)-Malate:FAD oxidoreductase, irreversible (MALFADOi)
   FAD + L-malate → FADH2 + Oxaloacetate  (cytosol)
   Genes: g.1051.peg.5439

11. citrate synthase (CS), EC 2.3.3.1, 2.3.3.16, 2.3.3.3
   Acetyl-CoA + H2O + Oxaloacetate → Citrate + CoA + H+  (cytosol)

12. Citrate Lyase (CITL), EC 4.1.3.6
   Citrate → Acetate + Oxaloacetate  (cytosol)

13. Malate Dehydrogenase (MDH), EC 1.1.1.299, 1.1.1.37
   L-malate + NAD+ ⇌ H+ + NADH + Oxaloacetate  (cytosol)
   Genes: 358681.3.1382_38.peg or 358681.3.5547_38.peg

14. ITP oxaloacetate carboxy lyase adding ITP phosphoenolpyruvate forming, irreversible (OAACLi)
   ITP(3-) + Oxaloacetate → CO2 + IDP(3-) + Phosphoenolpyruvate  (cytosol)
   Genes: g.1051.peg.2731

15. Oxaloacetate synthase, reversible (OAASr), EC 2.3.3.1, 2.3.3.3, 4.1.3.7
   Citrate + CoA + H+ ⇌ Acetyl-CoA + H2O + Oxaloacetate  (cytosol)
   Genes: 358681.3.1380.peg or 358681.3.425.peg

16. phosphoenolpyruvate carboxykinase (PPCK), EC 4.1.1.49
   ATP + Oxaloacetate → ADP + CO2 + Phosphoenolpyruvate  (cytosol)
   Genes: 358681.3.4799_20.peg

17. succinate dehydrogenase (irreversible) (menaquinone8) (SUCDimq)
   Menaquinone 8 + Succinate → Fumarate + Menaquinol 8  (cytosol)
   Genes: 358681.3.1673_32.peg

18. succinyl-CoA synthetase (ADP-forming) (SUCOAS), EC 6.2.1.5
   ATP + CoA + Succinate ⇌ ADP + phosphate + Succinyl-CoA  (cytosol)
   Genes: 358681.3.3468_20.peg or 358681.3.3469_21.peg